469378.5 (emmamglass/ProbioticsAndWomensHealth): Valine, leucine and isoleucine degradation
Organism: Cryptobacterium curtum DSM 15641
13 reactions and 7 genes.
The model file names no subsystems; reactions are grouped by the subsystem or pathway that their identifiers have in BiGG, VMH, KEGG or MetaCyc, so a group may be only a fragment of its pathway.
Identifiers like ccu:Ccur_09140 are KEGG genes, often of other species, which seem to stand in for this genome's matching genes.

- (2R)-3-hydroxy-2-methylpropanoate + NAD <=> (2S)-2-methyl-3-oxopropanoate + NADH + H+ in the cytosol. 3-Hydroxy-2-methylpropanoate:NAD+ oxidoreductase (EC 1.1.1.31, 1.1.1.35), encoded by ccu:Ccur_09140 or ccu:Ccur_03690.
- 3-Oxo-2-methylpropanoate + H2O + NAD <=> Methylmalonate + NADH + 2 H+ in the cytosol. (S)-Methylmalonate semialdehyde:NAD+ oxidoreductase (EC 1.2.1.3), encoded by ccu:Ccur_13620.
- 2-methyl-3-hydroxy-butyryl-CoA + NAD <=> 2-Methylacetoacetyl-CoA + NADH + H+ in the cytosol. (2S,3S)-3-hydroxy-2-methylbutanoyl-CoA:NAD+ oxidoreductase (EC 1.1.1.178, 1.1.1.35), encoded by ccu:Ccur_03690.
- Isovaleryl-CoA + FAD <=> Dimethylacryloyl-CoA + FADH2 in the cytosol. Isovaleryl-Coa Dehydrogenase (EC 1.3.8.4, 1.3.99.10, 1.3.99.3), encoded by hezz:EO776_07490.
- ATP + H2CO3 + Dimethylacryloyl-CoA => 3-Methylglutaconyl-CoA + ADP + Phosphate + H+ in the cytosol. 3-Methylcrotonoyl-CoA:carbon-dioxide ligase (ADP-forming) (EC 6.4.1.4), no gene assigned.
- HMG-CoA <=> H2O + 3-Methylglutaconyl-CoA in the cytosol. Methylglutaconyl-Coa Hydratase (EC 4.2.1.18), no gene assigned.
- L-Valine + 2-Oxoglutarate <=> L-Glutamate + 3-Methyl-2-oxobutanoate in the cytosol. Valine Transaminase (EC 2.6.1.42, 2.6.1.6), encoded by ccu:Ccur_01770 or ccu:Ccur_08670.
- L-Isoleucine + 2-Oxoglutarate <=> L-Glutamate + 3MOP in the cytosol. Isoleucine Transaminase (EC 2.6.1.42), encoded by ccu:Ccur_01770 or ccu:Ccur_08670.
- L-Leucine + 2-Oxoglutarate <=> L-Glutamate + 4MOP in the cytosol. BRANCHED-CHAINAMINOTRANSFERLEU-RXN (EC 2.6.1.42, 2.6.1.6, 2.6.1.67), encoded by ccu:Ccur_01770 or ccu:Ccur_08670.
- TPP + 4MOP + H+ <=> 3-Methyl-1-hydroxybutyl-TPP + CO2 in the cytosol. 3-methyl-2-oxobutanoate dehydrogenase, 4-Methyl-2-oxopentanoate transforming (EC 1.2.4.4), encoded by phm:PSMK_10410.
- 3MOP + TPP + H+ <=> 2-Methyl-1-hydroxybutyl-TPP + CO2 in the cytosol. 3-methyl-2-oxobutanoate dehydrogenase, 3-Methyl-2-oxopentanoate transforming (EC 1.2.4.4), encoded by phm:PSMK_10410.
- TPP + H+ + 3-Methyl-2-oxobutanoate <=> CO2 + 2-Methyl-1-hydroxypropyl-TPP in the cytosol. 3-methyl-2-oxobutanoate dehydrogenase (EC 1.2.4.4), encoded by phm:PSMK_10410.
- 2-Methyl-1-hydroxypropyl-TPP + Lipoamide <=> TPP + S-(2-Methylpropionyl)-dihydrolipoamide in the cytosol. 3-methyl-2-oxobutanoate dehydrogenase, 2-Methyl-1-hydroxypropyl-ThPP transforming (EC 1.2.4.4), encoded by phm:PSMK_10410.